Pyridoxine (vitamin B6) metabolism in Saccharomyces cerevisiae S288C
Subsystem of S. cerevisiae genome-scale model (biosustain/cameo), a genome-scale metabolic model of Saccharomyces cerevisiae S288C. It holds 10 reactions and 5 genes.

- oxygen + pyridoxine_C8H11NO3 ⇌ hydrogen peroxide_H2O2 + pyridoxal_C8H9NO3 in the cytoplasm. Pyridoxamine 5'-phosphate oxidase (EC 1.4.3.5), encoded by PDX3.
- oxygen + pyridoxine 5'-phosphate_C8H12NO6P ⇌ hydrogen peroxide_H2O2 + pyridoxal 5'-phosphate_C8H10NO6P in the cytoplasm. Pyridoxamine 5'-phosphate oxidase (EC 1.4.3.5), encoded by PDX3.
- NH3_H3N + oxygen + pyridoxal_C8H9NO3 ⇌ hydrogen peroxide_H2O2 + pyridoxamine_C8H12N2O2 in the cytoplasm. Pyridoxamine 5'-phosphate oxidase (EC 1.4.3.5), encoded by PDX3.
- ATP_C10H16N5O13P3 + pyridoxamine_C8H12N2O2 → ADP_C10H15N5O10P2 + pyridoxamine 5'-phosphate_C8H13N2O5P in the cytoplasm. Pyridoxine kinase (EC 2.7.1.35), no gene assigned.
- oxygen + pyridoxamine 5'-phosphate_C8H13N2O5P → NH3_H3N + hydrogen peroxide_H2O2 + pyridoxal 5'-phosphate_C8H10NO6P in the cytoplasm. Pyridoxamine 5'-phosphate oxidase (EC 1.4.3.5), encoded by PDX3.
- pyridoxamine 5'-phosphate_C8H13N2O5P → phosphate_H3O4P + pyridoxamine_C8H12N2O2 in the cytoplasm. Hypothetical enzyme (EC 3.1.3.-), no gene assigned.
- ATP_C10H16N5O13P3 + pyridoxal_C8H9NO3 → ADP_C10H15N5O10P2 + pyridoxal 5'-phosphate_C8H10NO6P in the cytoplasm. Pyridoxine kinase (EC 2.7.1.35), encoded by BUD16 or BUD17.
- 2-oxo-3-hydroxy-4-phosphobutanoate_C4H7O8P + L-glutamate_C5H9NO4 ⇌ 2-oxoglutarate_C5H6O5 + O-phospho-4-hydroxy-L-threonine_C4H10NO7P in the cytoplasm. Phosphoserine aminotransferase (EC 2.6.1.52), encoded by SER1.
- O-phospho-4-hydroxy-L-threonine_C4H10NO7P → 4-hydroxy-L-threonine_C4H9NO4 + phosphate_H3O4P in the cytoplasm. Threonine synthase (EC 4.2.3.1), encoded by THR4.
- ATP_C10H16N5O13P3 + pyridoxine_C8H11NO3 → ADP_C10H15N5O10P2 + pyridoxine 5'-phosphate_C8H12NO6P in the cytoplasm. Pyridoxine kinase (EC 2.7.1.35), no gene assigned.